One subsystem of Saccharomyces cerevisiae-M-839.6428285154557 (SandraCastilloPriego/CarveFungi), a genome-scale metabolic model of Saccharomyces cerevisiae: 21 reactions and 39 genes.
The model file names no subsystems; reactions are grouped by the subsystem or pathway that their identifiers have in BiGG, VMH, KEGG or MetaCyc, so a group may be only a fragment of its pathway.

1. Acetaldehyde:NAD+ oxidoreductase (1.2.1.3|1.2.1.5)
   acetaldehyde + water + NAD(1-) → acetate + 2 H+ + NADH(2-)  (mitochondrion)
   Genes: NP_015019.1 or NP_010996.2
   KEGG R00710

2. Acetaldehyde:NADP+ oxidoreductase(1.2.1.4|1.2.1.5|1.2.1.-)
   acetaldehyde + water + NADP(3-) → acetate + 2 H+ + NADPH(4-)  (cytosol)
   Genes: NP_013892.1 or NP_015264.1 or NP_013893.1
   KEGG R00711

3. Acetate:CoA ligase (AMP-forming) (6.2.1.1)
   acetate + ATP(4-) + coenzyme A(4-) → acetyl-CoA(4-) + AMP(2-) + diphosphate(3-)  (cytosol)
   Genes: NP_009347.1 or NP_013254.1
   KEGG R00235

4. Acetaldehyde:NADP+ oxidoreductase(1.2.1.4|1.2.1.5|1.2.1.-)
   acetaldehyde + water + NADP(3-) → acetate + 2 H+ + NADPH(4-)  (mitochondrion)
   Genes: NP_015019.1 or NP_010996.2
   KEGG R00711

5. short-chain-fatty-acid---CoA ligase, EC 6.2.1.1
   ATP(4-) + coenzyme A(4-) + pentanoate → AMP(2-) + diphosphate(3-) + pentanoyl-CoA(4-)  (peroxisome)
   KEGG R00235

6. ethanol:NAD+ oxidoreductase (1.1.1.1|1.1.1.71)
   acetaldehyde + H+ + NADH(2-) ⇌ ethanol + NAD(1-)  (cytosol)
   Genes: NP_014032.1 or NP_009703.3 or NP_010113.1 or NP_011258.2 or NP_014555.1
   KEGG R00754

7. D-glyceraldehyde-3-phosphate:NAD+ oxidoreductase (phosphorylating) (1.2.1.12|1.2.1.59)
   D-glyceraldehyde 3-phosphate(2-) + NAD(1-) + hydrogenphosphate → 3-phosphonato-D-glyceroyl phosphate(4-) + H+ + NADH(2-)  (cytosol)
   Genes: NP_012542.1 or NP_011708.3 or NP_012483.3
   KEGG R01061

8. ATP:3-phospho-D-glycerate 1-phosphotransferase (2.7.2.3)
   3-phosphonato-D-glyceroyl phosphate(4-) + ADP(3-) ⇌ 3-phosphonato-D-glycerate(3-) + ATP(4-)  (cytosol)
   Genes: NP_009938.2
   KEGG R01512

9. D-phosphoglycerate 2.3-phosphomutase (5.4.2.11|5.4.2.12)
   3-phosphonato-D-glycerate(3-) ⇌ 2-phosphonato-D-glycerate(3-)  (cytosol)
   Genes: NP_010263.1 or NP_014585.1 or NP_014926.1
   KEGG R01518

10. 2-phospho-D-glycerate hydro-lyase (phosphoenolpyruvate-forming) (4.2.1.11)
   2-phosphonato-D-glycerate(3-) ⇌ water + phosphonatoenolpyruvate  (cytosol)
   Genes: NP_014056.3 or NP_011770.3 or NP_015042.1 or NP_015038.1 or NP_012044.1
   KEGG R00658

11. ATP:pyruvate 2-O-phosphotransferase (2.7.1.40)
   ADP(3-) + H+ + phosphonatoenolpyruvate → ATP(4-) + pyruvate  (cytosol)
   Genes: NP_014992.3 or NP_009362.1
   KEGG R00200

12. ATP:D-glucose 6-phosphotransferase (2.7.1.1|2.7.1.2)
   ATP(4-) + alpha-D-glucose → ADP(3-) + alpha-D-glucose 6-phosphate(2-) + H+  (cytosol)
   Genes: NP_011261.1 or NP_010804.3 or NP_116711.3 or NP_009890.1
   KEGG R01786

13. D-Glucose 6-phosphate ketol-isomerase (5.3.1.9)
   alpha-D-glucose 6-phosphate(2-) ⇌ beta-D-fructofuranose 6-phosphate(2-)  (cytosol)
   Genes: NP_009755.1
   KEGG R02740

14. ATP:D-fructose-6-phosphate 1-phosphotransferase (2.7.1.11)
   ATP(4-) + beta-D-fructofuranose 6-phosphate(2-) → ADP(3-) + beta-D-fructofuranose 1,6-bisphosphate(4-) + H+  (cytosol)
   Genes: NP_011756.1 or NP_013932.1
   KEGG R04779

15. D-Fructose 1.6-bisphosphate 1-phosphohydrolase (3.1.3.11)
   beta-D-fructofuranose 1,6-bisphosphate(4-) + water → beta-D-fructofuranose 6-phosphate(2-) + hydrogenphosphate  (cytosol)
   Genes: NP_013481.3
   KEGG R04780

16. D-fructose-1.6-bisphosphate D-glyceraldehyde-3-phosphate-lyase (glycerone-phosphate-forming) (4.1.2.13)
   beta-D-fructofuranose 1,6-bisphosphate(4-) ⇌ glycerone phosphate + D-glyceraldehyde 3-phosphate(2-)  (cytosol)
   Genes: NP_012863.1
   KEGG R01070

17. D-glyceraldehyde-3-phosphate aldose-ketose-isomerase (5.3.1.1)
   glycerone phosphate ⇌ D-glyceraldehyde 3-phosphate(2-)  (cytosol)
   Genes: NP_010335.1
   KEGG R01015

18. D-Glucose 1-phosphate 1.6-phosphomutase (5.4.2.2|5.4.2.5)
   alpha-D-glucose 6-phosphate(2-) ⇌ alpha-D-glucose 1-phosphate(2-)  (cytosol)
   Genes: NP_014005.1 or NP_012795.1
   KEGG R00959

19. ATP:oxaloacetate carboxy-lyase (transphosphorylating phosphoenolpyruvate-forming) (4.1.1.49)
   ATP(4-) + oxaloacetate(2-) → ADP(3-) + carbon dioxide + phosphonatoenolpyruvate  (cytosol)
   Genes: NP_013023.3
   KEGG R00341

20. short-chain-fatty-acid---CoA ligase, EC 6.2.1.1
   ATP(4-) + coenzyme A(4-) + pentanoate → AMP(2-) + diphosphate(3-) + pentanoyl-CoA(4-)  (cytosol)
   Genes: NP_009347.1 or NP_013254.1
   KEGG R00235

21. Acetaldehyde:NAD+ oxidoreductase (1.2.1.3|1.2.1.5)
   acetaldehyde + water + NAD(1-) → acetate + 2 H+ + NADH(2-)  (cytosol)
   Genes: NP_013892.1 or NP_015264.1 or NP_013893.1
   KEGG R00710

Subsystem: Glycolysis / Gluconeogenesis